A KEGG organism pathway
Organism: Escherichia coli LF82 (Prokaryotes > Bacteria > Enterobacteria > Escherichia)
Derived from the reference map by orthology, which does not show that the pathway is active here.

[Reaction sequence 1]
1. D-Galactose <=> alpha-D-Galactose (R10619, EC 5.1.3.3). Catalysed by aldose 1-epimerase: galM (LF82_0795), yphB (LF82_3630), LF82_615.
2. alpha-D-Galactose => alpha-D-Galactose 1-phosphate. ATP + alpha-D-Galactose <=> ADP + alpha-D-Galactose 1-phosphate (R01092, EC 2.7.1.6). Catalysed by galactokinase: galK (LF82_0794).
3. alpha-D-Galactose 1-phosphate + UDP-glucose <=> UDP-alpha-D-galactose + D-Glucose 1-phosphate. UDP-glucose + alpha-D-Galactose 1-phosphate <=> D-Glucose 1-phosphate + UDP-alpha-D-galactose (R00955, EC 2.7.7.12). Catalysed by UDPglucose--hexose-1-phosphate uridylyltransferase: galT (LF82_0799).
4. UDP-alpha-D-galactose <=> UDP-glucose. UDP-glucose <=> UDP-alpha-D-galactose (R00291, EC 5.1.3.2). Catalysed by UDP-glucose 4-epimerase: galE (LF82_0792).

[Reaction sequence 2]
1. D-Galactonate => 2-Dehydro-3-deoxy-D-galactonate. D-Galactonate <=> 2-Dehydro-3-deoxy-D-galactonate + H2O (R03033, EC 4.2.1.6). Catalysed by galactonate dehydratase: dgoD (LF82_0473).
2. 2-Dehydro-3-deoxy-D-galactonate => 2-Dehydro-3-deoxy-6-phospho-D-galactonate. ATP + 2-Dehydro-3-deoxy-D-galactonate <=> ADP + 2-Dehydro-3-deoxy-6-phospho-D-galactonate (R03387, EC 2.7.1.58). Catalysed by 2-dehydro-3-deoxygalactonokinase: dgoK (LF82_0474), LF82_600.
3. 2-Dehydro-3-deoxy-6-phospho-D-galactonate => D-Glyceraldehyde 3-phosphate. 2-Dehydro-3-deoxy-6-phospho-D-galactonate <=> Pyruvate + D-Glyceraldehyde 3-phosphate (R01064, EC 4.1.2.21). Catalysed by 2-dehydro-3-deoxyphosphogalactonate aldolase: dgoA (LF82_0472), LF82_599.
4. D-Glyceraldehyde 3-phosphate => 3-Phospho-D-glyceroyl phosphate. D-Glyceraldehyde 3-phosphate + Orthophosphate + NAD+ <=> 3-Phospho-D-glyceroyl phosphate + NADH + H+ (R01061, EC 1.2.1.12). Catalysed by glyceraldehyde 3-phosphate dehydrogenase (phosphorylating): gapA (LF82_0801), gapC (LF82_0802).
5. 3-Phospho-D-glyceroyl phosphate => 3-Phospho-D-glycerate. ATP + 3-Phospho-D-glycerate <=> ADP + 3-Phospho-D-glyceroyl phosphate (R01512, EC 2.7.2.3). Catalysed by phosphoglycerate kinase: pgk (LF82_1630).

[Further reactions]
D-Tagatose <=> D-Tagatose 6-phosphate. ATP + D-Tagatose <=> ADP + D-Tagatose 6-phosphate (R02927, EC 2.7.1.101). Catalysed by tagatose kinase: LF82_517, LF82_523.
D-Tagatose 6-phosphate <=> D-Tagatose 1,6-bisphosphate. D-Tagatose 6-phosphate + ATP <=> D-Tagatose 1,6-bisphosphate + ADP (R03236, EC 2.7.1.11). Catalysed by 6-phosphofructokinase 1: pfkA (LF82_1619); 6-phosphofructokinase 2: pfkB (LF82_1620).
D-Tagatose 1,6-bisphosphate <=> Glycerone phosphate + D-Glyceraldehyde 3-phosphate (R01069, EC 4.1.2.40). Catalysed by tagatose 1,6-diphosphate aldolase GatY/KbaY: LF82_521, kbaY (LF82_1138), gatY (LF82_0813), LF82_538; D-tagatose-1,6-bisphosphate aldolase subunit GatZ/KbaZ: kbaZ (LF82_1139), gatZ (LF82_0814).
D-Tagatose 6-phosphate <=> D-Tagatose 1,6-bisphosphate. CTP + D-Tagatose 6-phosphate <=> CDP + D-Tagatose 1,6-bisphosphate (R03237, EC 2.7.1.11). Catalysed by 6-phosphofructokinase 1: pfkA; 6-phosphofructokinase 2: pfkB.
D-Tagatose 6-phosphate <=> D-Tagatose 1,6-bisphosphate. UTP + D-Tagatose 6-phosphate <=> UDP + D-Tagatose 1,6-bisphosphate (R03238, EC 2.7.1.11). Catalysed by 6-phosphofructokinase 1: pfkA; 6-phosphofructokinase 2: pfkB.
D-Tagatose 6-phosphate <=> D-Tagatose 1,6-bisphosphate. ITP + D-Tagatose 6-phosphate <=> IDP + D-Tagatose 1,6-bisphosphate (R03239, EC 2.7.1.11). Catalysed by 6-phosphofructokinase 1: pfkA; 6-phosphofructokinase 2: pfkB.
Galactitol => Galactitol 1-phosphate. Galactitol + Protein N(pi)-phospho-L-histidine <=> Galactitol 1-phosphate + Protein histidine (R05570, EC 2.7.1.200). Catalysed by galactitol PTS system EIIA component: LF82_323, LF82_326, gatA (LF82_0808), LF82_535; galactitol PTS system EIIB component: unnamed protein product (LF82_775), gatB (LF82_0809), unnamed protein product (LF82_796); galactitol PTS system EIIC component: LF82_325, LF82_536, LF82_322, gatC (LF82_0810).
Galactitol 1-phosphate => D-Tagatose 6-phosphate. Galactitol 1-phosphate + NAD+ <=> D-Tagatose 6-phosphate + NADH + H+ (R05571, EC 1.1.1.251). Catalysed by galactitol-1-phosphate 5-dehydrogenase: gatD (LF82_0811).
Lactose => alpha-D-Glucose + D-Galactose. Lactose + H2O <=> alpha-D-Glucose + D-Galactose (R01678, EC 3.2.1.23). Catalysed by beta-galactosidase: lacZ (LF82_1168); evolved beta-galactosidase subunit alpha: ebgA (LF82_0539); evolved beta-galactosidase subunit beta: ebgC (LF82_0540).
alpha-D-Glucose <=> alpha-D-Glucose 6-phosphate. ATP + alpha-D-Glucose <=> ADP + alpha-D-Glucose 6-phosphate (R01786, EC 2.7.1.2). Catalysed by glucokinase: glk (LF82_0842).
Galactan => D-Galactose. Galactan + H2O <=> D-Galactose + Galactan (R01105, EC 3.2.1.23). Catalysed by beta-galactosidase: lacZ.
alpha-D-Galactosyl-(1->3)-1D-myo-inositol <=> D-Galactose + myo-Inositol. alpha-D-Galactosyl-(1->3)-1D-myo-inositol + H2O <=> myo-Inositol + D-Galactose (R01194, EC 3.2.1.22). Catalysed by alpha-galactosidase: melA (LF82_1308).
Raffinose => Sucrose. Raffinose + H2O <=> D-Galactose + Sucrose (R01103, EC 3.2.1.22). Catalysed by alpha-galactosidase: melA.
Sucrose => D-Glucose + D-Fructose. Sucrose + H2O <=> D-Fructose + D-Glucose (R00801, EC 3.2.1.20). Catalysed by alpha-glucosidase: malZ (LF82_1269).
Melibiose => D-Galactose + D-Glucose. Melibiose + H2O <=> D-Galactose + D-Glucose (R01101, EC 3.2.1.22). Catalysed by alpha-galactosidase: melA.
Stachyose => D-Galactose + Raffinose. Stachyose + H2O <=> Raffinose + D-Galactose (R03634, EC 3.2.1.22). Catalysed by alpha-galactosidase: melA.
D-Gal alpha 1->6D-Gal alpha 1->6D-Glucose => Melibiose + D-Galactose. D-Gal alpha 1->6D-Gal alpha 1->6D-Glucose + H2O <=> D-Galactose + Melibiose (R05549, EC 3.2.1.22). Catalysed by alpha-galactosidase: melA.
D-Glucose 1-phosphate <=> UDP-glucose. UTP + D-Glucose 1-phosphate <=> Diphosphate + UDP-glucose (R00289, EC 2.7.7.9). Catalysed by UTP--glucose-1-phosphate uridylyltransferase: galF (LF82_0793), galU (LF82_0800).
D-Glucose 1-phosphate <=> alpha-D-Glucose 6-phosphate (R00959, EC 5.4.2.2). Catalysed by phosphoglucomutase: pgm (LF82_1632).
3-beta-D-Galactosyl-sn-glycerol <=> Glycerol + D-Galactose. 3-beta-D-Galactosyl-sn-glycerol + H2O <=> D-Galactose + Glycerol (R01104, EC 3.2.1.22). Catalysed by alpha-galactosidase: melA.
Epimelibiose <=> D-Mannose + D-Galactose. Epimelibiose + H2O <=> D-Mannose + D-Galactose (R01329, EC 3.2.1.22). Catalysed by alpha-galactosidase: melA.
Melibiitol <=> D-Sorbitol + D-Galactose. Melibiitol + H2O <=> D-Sorbitol + D-Galactose (R02926, EC 3.2.1.22). Catalysed by alpha-galactosidase: melA.
N-Acetyl-D-galactosamine => N-Acetyl-D-galactosamine 6-phosphate. N-Acetyl-D-galactosamine + Protein N(pi)-phospho-L-histidine <=> N-Acetyl-D-galactosamine 6-phosphate + Protein histidine (R08366, EC 2.7.1.-). Catalysed by N-acetylgalactosamine PTS system EIIA component: LF82_514; N-acetylgalactosamine PTS system EIIB component: agaV (LF82_0051); N-acetylgalactosamine PTS system EIIC component: agaW (LF82_0052); N-acetylgalactosamine PTS system EIID component: LF82_513.
N-Acetyl-D-galactosamine 6-phosphate => D-Galactosamine 6-phosphate. N-Acetyl-D-galactosamine 6-phosphate + H2O <=> D-Galactosamine 6-phosphate + Acetate (R05168, EC 3.5.1.-). Catalysed by N-acetylgalactosamine-6-phosphate deacetylase: LF82_515.
D-Galactosamine 6-phosphate => D-Tagatose 6-phosphate. D-Galactosamine 6-phosphate + H2O <=> D-Tagatose 6-phosphate + Ammonia (R08365, EC 3.5.99.-). Catalysed by D-galactosamine 6-phosphate deaminase/isomerase: agaS (LF82_0050).
D-Galactosamine => D-Galactosamine 6-phosphate. D-Galactosamine + Protein N(pi)-phospho-L-histidine <=> D-Galactosamine 6-phosphate + Protein histidine (R08367, EC 2.7.1.-). Catalysed by N-acetylgalactosamine PTS system EIIA component: LF82_514; galactosamine PTS system EIIB component: agaB (LF82_0045); galactosamine PTS system EIIC component: agac (LF82_0046); galactosamine PTS system EIID component: agad (LF82_0047).

The pathway described above: Galactose metabolism - Escherichia coli LF82
KEGG pathway elf00052
Class: Metabolism > Carbohydrate metabolism

[Modules complete in this genome]
Galactonate degradation, De Ley-Doudoroff pathway, galactonate => glycerate-3P (M00552)
Galactose degradation, Leloir pathway, galactose => alpha-D-glucose-1P (M00632)
UDP-Gal biosynthesis, Gal => UDP-Gal (M00554)
